Acinetobacter_baumannii_ATCC_17978_SEED_model (yw595/SEED): Reactions with no subsystem (part 2 of 4)
Organism: Acinetobacter baumannii ATCC 17978
661 reactions and 335 genes.

153. Lysophospholipase L1 (2-acylglycerophosphoethanolamine, n-C14:0) (periplasm), EC 3.1.1.5
   H2O + 1-Acyl-sn-glycero-3-phosphoethanolamine tetradecanoyl <-> H+ + Glycerophosphoethanolamine + Myristic acid  (cytosol)
   Genes: (peg.2157) or (peg.2211) or (peg.2417)

154. Lysophospholipase L2 (2-acylglycerophosphoethanolamine, n-C14:0), EC 3.1.1.5
   H2O + 2-Acyl-sn-glycero-3-phosphoethanolamine tetradecanoyl <-> H+ + Glycerophosphoethanolamine + Myristic acid  (cytosol)
   Genes: (peg.2157) or (peg.2211) or (peg.2417)

155. Lysophospholipase L2 (2-acylglycerophosphoethanolamine, n-C12:0), EC 3.1.1.5
   H2O + 2-Acyl-sn-glycero-3-phosphoethanolamine dodecanoyl <-> H+ + Glycerophosphoethanolamine + ddca  (cytosol)
   Genes: (peg.2157) or (peg.2211) or (peg.2417)

156. Phospholipase A2 (phosphatidylglycerol, n-C12:0) (periplasm), EC 3.1.1.4
   H2O + Phosphatidylglycerol didodecanoyl <-> H+ + ddca + 1-Acyl-sn-glycero-3-phosphoglycerol dodecanoyl  (cytosol)
   Genes: peg.2013

157. Phospholipase A2 (phosphatidate, n-C12:0) (periplasm), EC 3.1.1.4
   H2O + 1,2-didodecanoyl-sn-glycerol 3-phosphate <-> H+ + ddca + 1-dodecanoyl-sn-glycerol 3-phosphate  (cytosol)
   Genes: peg.2013

158. 1-tetradecanoyl-sn-glycerol 3-phosphate O-acyltransferase (n-C12:0), EC 2.3.1.51
   Dodecanoyl-ACP + 1-dodecanoyl-sn-glycerol 3-phosphate -> ACP + 1,2-didodecanoyl-sn-glycerol 3-phosphate  (cytosol)
   Genes: peg.3104

159. diacylglycerol kinase (n-C12:0), EC 2.7.1.107
   ATP + 1,2-Diacyl-sn-glycerol didodecanoyl <-> ADP + 1,2-didodecanoyl-sn-glycerol 3-phosphate  (cytosol)
   Genes: peg.2769

160. CDP-diacylglycerol synthetase (n-C12:0), EC 2.7.7.41
   CTP + 1,2-didodecanoyl-sn-glycerol 3-phosphate <-> PPi + CDP-1,2-didodecanoylglycerol  (cytosol)
   Genes: peg.2062

161. Phosphatidylserine syntase (n-C12:0), EC 2.7.8.8
   L-Serine + CDP-1,2-didodecanoylglycerol -> CMP + H+ + phosphatidylserine didodecanoyl  (cytosol)
   Genes: peg.3126

162. Phosphatidylserine decarboxylase (n-C12:0), EC 4.1.1.65
   2 H+ + phosphatidylserine didodecanoyl <-> CO2 + phosphatidylethanolamine didodecanoyl  (cytosol)
   Genes: peg.3484

163. Phospholipase A1 (phosphatidate, n-C14:0) (periplasm), EC 3.1.1.32
   H2O + 1,2-ditetradecanoyl-sn-glycerol 3-phosphate <-> H+ + Myristic acid + 2-tetradecanoyl-sn-glycerol 3-phosphate  (cytosol)
   Genes: peg.2013

164. Phospholipase A1 (phosphatidylethanolamine, n-C14:0) (periplasm), EC 3.1.1.32
   H2O + phosphatidylethanolamine ditetradecanoyl <-> H+ + Myristic acid + 2-Acyl-sn-glycero-3-phosphoethanolamine tetradecanoyl  (cytosol)
   Genes: peg.2013

165. Phospholipase A1 (phosphatidylglycerol, n-C14:0) (periplasm), EC 3.1.1.32
   H2O + Phosphatidylglycerol ditetradecanoyl <-> H+ + Myristic acid + 2-Acyl-sn-glycero-3-phosphoglycerol tetradecanoyl  (cytosol)
   Genes: peg.2013

166. Lysophospholipase L1 (2-acylglycerophosphotidate, n-C14:0) (periplasm), EC 3.1.1.5
   H2O + 1-tetradecanoyl-sn-glycerol 3-phosphate <-> H+ + Glycerol-3-phosphate + Myristic acid  (cytosol)
   Genes: (peg.2157) or (peg.2211) or (peg.2417)

167. glycerol-3-phosphate acyltransferase (C12:0), EC 2.3.1.15
   Glycerol-3-phosphate + Dodecanoyl-ACP -> ACP + 1-dodecanoyl-sn-glycerol 3-phosphate  (cytosol)
   Genes: peg.3197

168. Phosphatidylglycerol synthase (n-C16:1), EC 2.7.8.5
   Glycerol-3-phosphate + CDP-1,2-dihexadec-9-enoylglycerol <-> CMP + Phosphatidylglycerophosphate dihexadec-9-enoyl  (cytosol)
   Genes: peg.320

169. phosphatidylglycerol phosphate phosphatase (n-C16:1), EC 3.1.3.27
   H2O + Phosphatidylglycerophosphate dihexadec-9-enoyl -> Phosphate + H+ + Phosphatidylglycerol dihexadec-9-enoyl  (cytosol)
   Genes: peg.3498

170. Phospholipase A1 (phosphatidylglycerol, n-C16:1) (periplasm), EC 3.1.1.32
   H2O + Phosphatidylglycerol dihexadec-9-enoyl <-> H+ + hexadecenoate + 2-Acyl-sn-glycero-3-phosphoglycerol hexadec-9-enoyl  (cytosol)
   Genes: peg.2013

171. Phospholipase A1 (phosphatidylethanolamine, n-C16:1) (periplasm), EC 3.1.1.32
   H2O + phosphatidylethanolamine dihexadec-9enoyl <-> H+ + hexadecenoate + 2-Acyl-sn-glycero-3-phosphoethanolamine hexadec-9-enoyl  (cytosol)
   Genes: peg.2013

172. Phospholipase A1 (phosphatidate, n-C16:1) (periplasm), EC 3.1.1.32
   H2O + 1,2-dihexadec-9-enoyl-sn-glycerol 3-phosphate <-> H+ + hexadecenoate + 2-hexadec-9-enoyl-sn-glycerol 3-phosphate  (cytosol)
   Genes: peg.2013

173. Lysophospholipase L2 (2-acylglycerophosphotidate, n-C16:1), EC 3.1.1.5
   H2O + 2-hexadec-9-enoyl-sn-glycerol 3-phosphate <-> H+ + Glycerol-3-phosphate + hexadecenoate  (cytosol)
   Genes: (peg.2157) or (peg.2211) or (peg.2417)

174. Lysophospholipase L2 (2-acylglycerophosphotidate, n-C14:1), EC 3.1.1.5
   H2O + 2-tetradec-7-enoyl-sn-glycerol 3-phosphate <-> H+ + Glycerol-3-phosphate + tetradecenoate  (cytosol)
   Genes: (peg.2157) or (peg.2211) or (peg.2417)

175. glycerol-3-phosphate acyltransferase (C18:0), EC 2.3.1.15
   Glycerol-3-phosphate + Octadecanoyl-ACP -> ACP + 1-octadecanoyl-sn-glycerol 3-phosphate  (cytosol)
   Genes: peg.3197

176. 1-octadecanoyl-sn-glycerol 3-phosphate O-acyltransferase (n-C18:0), EC 2.3.1.51
   Octadecanoyl-ACP + 1-octadecanoyl-sn-glycerol 3-phosphate -> ACP + 1,2-dioctadecanoyl-sn-glycerol 3-phosphate  (cytosol)
   Genes: peg.3104

177. diacylglycerol kinase (n-C18:0), EC 2.7.1.107
   ATP + 1,2-Diacyl-sn-glycerol dioctadecanoyl <-> ADP + 1,2-dioctadecanoyl-sn-glycerol 3-phosphate  (cytosol)
   Genes: peg.2769

178. Phosphatidylglycerol synthase (n-C18:1), EC 2.7.8.5
   Glycerol-3-phosphate + CDP-1,2-dioctadec-11-enoylglycerol <-> CMP + Phosphatidylglycerophosphate dioctadec-11-enoyl  (cytosol)
   Genes: peg.320

179. phosphatidylglycerol phosphate phosphatase (n-C18:1), EC 3.1.3.27
   H2O + Phosphatidylglycerophosphate dioctadec-11-enoyl -> Phosphate + H+ + Phosphatidylglycerol dioctadec-11-enoyl  (cytosol)
   Genes: peg.3498

180. Phospholipase A2 (phosphatidylglycerol, n-C18:1) (periplasm), EC 3.1.1.4
   H2O + Phosphatidylglycerol dioctadec-11-enoyl <-> H+ + octadecenoate + 1-Acyl-sn-glycero-3-phosphoglycerol octadec-11-enoyl  (cytosol)
   Genes: peg.2013

181. Phospholipase A2 (phosphatidate, n-C18:1) (periplasm), EC 3.1.1.4
   H2O + 1,2-dioctadec-11-enoyl-sn-glycerol 3-phosphate <-> H+ + octadecenoate + 1-octadec-11-enoyl-sn-glycerol 3-phosphate  (cytosol)
   Genes: peg.2013

182. Phospholipase A2 (phosphatidylethanolamine, n-C18:1) (periplasm), EC 3.1.1.4
   H2O + phosphatidylethanolamine dioctadec-11-enoyl <-> H+ + L-2-Lysophosphatidylethanolamine + octadecenoate  (cytosol)
   Genes: peg.2013

183. Lysophospholipase L1 (2-acylglycerophosphoethanolamine, n-C18:0) (periplasm), EC 3.1.1.5
   H2O + H+ + L-2-Lysophosphatidylethanolamine -> Glycerophosphoethanolamine + ocdca  (cytosol)
   Genes: (peg.2157) or (peg.2211) or (peg.2417)

184. Lysophospholipase L2 (2-acylglycerophosphoglycerol, n-C18:0), EC 3.1.1.5
   H2O + 2-Acyl-sn-glycero-3-phosphoglycerol octadecanoyl <-> H+ + ocdca + Glycerophosphoglycerol  (cytosol)
   Genes: (peg.2157) or (peg.2211) or (peg.2417)

185. Phospholipase A2 (phosphatidylethanolamine, n-C18:0) (periplasm), EC 3.1.1.4
   H2O + phosphatidylethanolamine dioctadecanoyl <-> 3 H+ + ocdca + L-2-Lysophosphatidylethanolamine  (cytosol)
   Genes: peg.2013

186. Lysophospholipase L2 (2-acylglycerophosphoglycerol, n-C14:0), EC 3.1.1.5
   H2O + 2-Acyl-sn-glycero-3-phosphoglycerol tetradecanoyl <-> H+ + Glycerophosphoglycerol + Myristic acid  (cytosol)
   Genes: (peg.2157) or (peg.2211) or (peg.2417)

187. Lysophospholipase L2 (2-acylglycerophosphoglycerol, n-C16:0), EC 3.1.1.5
   H2O + 2-Acyl-sn-glycero-3-phosphoglycerol hexadecanoyl <-> H+ + Palmitate + Glycerophosphoglycerol  (cytosol)
   Genes: (peg.2157) or (peg.2211) or (peg.2417)

188. Phospholipase A1 (phosphatidate, n-C16:0) (periplasm), EC 3.1.1.32
   H2O + 1,2-dihexadecanoyl-sn-glycerol 3-phosphate <-> H+ + Palmitate + 2-hexadecanoyl-sn-glycerol 3-phosphate  (cytosol)
   Genes: peg.2013

189. Tetradecanoate transport via proton symport
   H+ [extracellular] + Myristic acid [extracellular] <-> H+ [cytosol] + Myristic acid [cytosol]
   Genes: peg.720

190. fatty-acid--CoA ligase (octadecenoate), EC 6.2.1.3
   ATP + CoA + H+ + octadecenoate -> PPi + AMP + Octadecenoyl-CoA  (cytosol)
   Genes: (peg.1429) or (peg.1910) or (peg.211 and peg.212) or (peg.402)

191. Phospholipase A1 (phosphatidylglycerol, n-C18:1) (periplasm), EC 3.1.1.32
   H2O + Phosphatidylglycerol dioctadec-11-enoyl <-> H+ + octadecenoate + 2-Acyl-sn-glycero-3-phosphoglycerol octadec-11-enoyl  (cytosol)
   Genes: peg.2013

192. Lysophospholipase L1 (2-acylglycerophosphotidate, n-C18:1) (periplasm), EC 3.1.1.5
   H2O + 1-octadec-11-enoyl-sn-glycerol 3-phosphate <-> H+ + Glycerol-3-phosphate + octadecenoate  (cytosol)
   Genes: (peg.2157) or (peg.2211) or (peg.2417)

193. Phosphatidylglycerol synthase (n-C14:0), EC 2.7.8.5
   Glycerol-3-phosphate + CDP-1,2-ditetradecanoylglycerol <-> CMP + Phosphatidylglycerophosphate ditetradecanoyl  (cytosol)
   Genes: peg.320

194. phosphatidylglycerol phosphate phosphatase (n-C14:0), EC 3.1.3.27
   H2O + Phosphatidylglycerophosphate ditetradecanoyl -> Phosphate + H+ + Phosphatidylglycerol ditetradecanoyl  (cytosol)
   Genes: peg.3498

195. Lysophospholipase L1 (2-acylglycerophosphotidate, n-C14:1) (periplasm), EC 3.1.1.5
   H2O + 1-tetradec-7-enoyl-sn-glycerol 3-phosphate <-> H+ + Glycerol-3-phosphate + tetradecenoate  (cytosol)
   Genes: (peg.2157) or (peg.2211) or (peg.2417)

196. glycerol-3-phosphate acyltransferase (C16:1), EC 2.3.1.15
   Glycerol-3-phosphate + Hexadecenoyl-ACP -> ACP + 1-hexadec-9-enoyl-sn-glycerol 3-phosphate  (cytosol)
   Genes: peg.3197

197. 1-hexadec-7-enoyl-sn-glycerol 3-phosphate O-acyltransferase (n-C16:1), EC 2.3.1.51
   Hexadecenoyl-ACP + 1-hexadec-9-enoyl-sn-glycerol 3-phosphate -> ACP + 1,2-dihexadec-9-enoyl-sn-glycerol 3-phosphate  (cytosol)
   Genes: peg.3104

198. diacylglycerol kinase (n-C16:1), EC 2.7.1.107
   ATP + 1,2-Diacyl-sn-glycerol dihexadec-9-enoyl <-> ADP + 1,2-dihexadec-9-enoyl-sn-glycerol 3-phosphate  (cytosol)
   Genes: peg.2769

199. CDP-diacylglycerol synthetase (n-C16:1), EC 2.7.7.41
   CTP + 1,2-dihexadec-9-enoyl-sn-glycerol 3-phosphate <-> PPi + CDP-1,2-dihexadec-9-enoylglycerol  (cytosol)
   Genes: peg.2062

200. Phosphatidylserine syntase (n-C16:1), EC 2.7.8.8
   L-Serine + CDP-1,2-dihexadec-9-enoylglycerol -> CMP + H+ + phosphatidylserine dihexadec-9-enoyl  (cytosol)
   Genes: peg.3126

201. Phosphatidylserine decarboxylase (n-C16:1), EC 4.1.1.65
   2 H+ + phosphatidylserine dihexadec-9-enoyl <-> CO2 + phosphatidylethanolamine dihexadec-9enoyl  (cytosol)
   Genes: peg.3484

202. Phospholipase A2 (phosphatidylethanolamine, n-C16:1) (periplasm), EC 3.1.1.4
   H2O + phosphatidylethanolamine dihexadec-9enoyl <-> H+ + hexadecenoate + 1-Acyl-sn-glycero-3-phosphoethanolamine hexadec-9-enoyl  (cytosol)
   Genes: peg.2013

203. fatty-acid--CoA ligase (hexadecenoate), peroxisomal, EC 6.2.1.3
   ATP + CoA + H+ + hexadecenoate -> PPi + AMP + Hexadecenoyl-CoA  (cytosol)
   Genes: (peg.1429) or (peg.1910) or (peg.211 and peg.212) or (peg.402)

204. Phospholipase A2 (phosphatidate, n-C16:1) (periplasm), EC 3.1.1.4
   H2O + 1,2-dihexadec-9-enoyl-sn-glycerol 3-phosphate <-> H+ + hexadecenoate + 1-hexadec-9-enoyl-sn-glycerol 3-phosphate  (cytosol)
   Genes: peg.2013

205. Phospholipase A2 (phosphatidylglycerol, n-C16:1) (periplasm), EC 3.1.1.4
   H2O + Phosphatidylglycerol dihexadec-9-enoyl <-> H+ + hexadecenoate + 1-Acyl-sn-glycero-3-phosphoglycerol hexadec-9-enoyl  (cytosol)
   Genes: peg.2013

206. Phosphatidylglycerol synthase (n-C14:1), EC 2.7.8.5
   Glycerol-3-phosphate + CDP-1,2-ditetradec-7-enoylglycerol <-> CMP + Phosphatidylglycerophosphate ditetradec-7-enoyl  (cytosol)
   Genes: peg.320

207. phosphatidylglycerol phosphate phosphatase (n-C14:1), EC 3.1.3.27
   H2O + Phosphatidylglycerophosphate ditetradec-7-enoyl -> Phosphate + H+ + Phosphatidylglycerol ditetradec-7-enoyl  (cytosol)
   Genes: peg.3498

208. Phospholipase A1 (phosphatidylglycerol, n-C14:1) (periplasm), EC 3.1.1.32
   H2O + Phosphatidylglycerol ditetradec-7-enoyl <-> H+ + tetradecenoate + 2-Acyl-sn-glycero-3-phosphoglycerol tetradec-7-enoyl  (cytosol)
   Genes: peg.2013

209. Phospholipase A2 (phosphatidylethanolamine, n-C14:1) (periplasm), EC 3.1.1.4
   H2O + phosphatidylethanolamine ditetradec-7-enoyl <-> H+ + tetradecenoate + 1-Acyl-sn-glycero-3-phosphoethanolamine tetradec-7-enoyl  (cytosol)
   Genes: peg.2013

210. Phospholipase A2 (phosphatidylglycerol, n-C14:1) (periplasm), EC 3.1.1.4
   H2O + Phosphatidylglycerol ditetradec-7-enoyl <-> H+ + tetradecenoate + 1-Acyl-sn-glycero-3-phosphoglycerol tetradec-7-enoyl  (cytosol)
   Genes: peg.2013

211. glycerol-3-phosphate acyltransferase (C18:1), EC 2.3.1.15
   Glycerol-3-phosphate + Octadecenoyl-ACP -> ACP + 1-octadec-11-enoyl-sn-glycerol 3-phosphate  (cytosol)
   Genes: peg.3197

212. 1-octadec-7-enoyl-sn-glycerol 3-phosphate O-acyltransferase (n-C18:1), EC 2.3.1.51
   Octadecenoyl-ACP + 1-octadec-11-enoyl-sn-glycerol 3-phosphate -> ACP + 1,2-dioctadec-11-enoyl-sn-glycerol 3-phosphate  (cytosol)
   Genes: peg.3104

213. CDP-diacylglycerol synthetase (n-C18:1), EC 2.7.7.41
   CTP + 1,2-dioctadec-11-enoyl-sn-glycerol 3-phosphate <-> PPi + CDP-1,2-dioctadec-11-enoylglycerol  (cytosol)
   Genes: peg.2062

214. Phosphatidylserine syntase (n-C18:1), EC 2.7.8.8
   L-Serine + CDP-1,2-dioctadec-11-enoylglycerol -> CMP + H+ + phosphatidylserine dioctadec-11-enoyl  (cytosol)
   Genes: peg.3126

215. Phosphatidylserine decarboxylase (n-C18:1), EC 4.1.1.65
   2 H+ + phosphatidylserine dioctadec-11-enoyl <-> CO2 + phosphatidylethanolamine dioctadec-11-enoyl  (cytosol)
   Genes: peg.3484

216. Phospholipase A1 (phosphatidylethanolamine, n-C18:1) (periplasm), EC 3.1.1.32
   H2O + phosphatidylethanolamine dioctadec-11-enoyl <-> H+ + octadecenoate + 2-Acyl-sn-glycero-3-phosphoethanolamine octadec-11-enoyl  (cytosol)
   Genes: peg.2013

217. Phospholipase A1 (phosphatidate, n-C18:1) (periplasm), EC 3.1.1.32
   H2O + 1,2-dioctadec-11-enoyl-sn-glycerol 3-phosphate <-> H+ + octadecenoate + 2-octadec-11-enoyl-sn-glycerol 3-phosphate  (cytosol)
   Genes: peg.2013

218. diacylglycerol kinase (n-C18:1), EC 2.7.1.107
   ATP + 1,2-Diacyl-sn-glycerol dioctadec-11-enoyl <-> ADP + 1,2-dioctadec-11-enoyl-sn-glycerol 3-phosphate  (cytosol)
   Genes: peg.2769

219. 1-tetradec-7-enoyl-sn-glycerol 3-phosphate O-acyltransferase (n-C14:1), EC 2.3.1.51
   Tetradecenoyl-ACP + 1-tetradec-7-enoyl-sn-glycerol 3-phosphate -> ACP + 1,2-ditetradec-7-enoyl-sn-glycerol 3-phosphate  (cytosol)
   Genes: peg.3104

220. diacylglycerol kinase (n-C14:1), EC 2.7.1.107
   ATP + 1,2-Diacyl-sn-glycerol ditetradec-7-enoyl <-> ADP + 1,2-ditetradec-7-enoyl-sn-glycerol 3-phosphate  (cytosol)
   Genes: peg.2769

221. CDP-diacylglycerol synthetase (n-C14:1), EC 2.7.7.41
   CTP + 1,2-ditetradec-7-enoyl-sn-glycerol 3-phosphate <-> PPi + CDP-1,2-ditetradec-7-enoylglycerol  (cytosol)
   Genes: peg.2062

222. Phosphatidylserine syntase (n-C14:1), EC 2.7.8.8
   L-Serine + CDP-1,2-ditetradec-7-enoylglycerol -> CMP + H+ + phosphatidylserine ditetradec-7-enoyl  (cytosol)
   Genes: peg.3126

223. Phosphatidylserine decarboxylase (n-C14:1), EC 4.1.1.65
   2 H+ + phosphatidylserine ditetradec-7-enoyl <-> CO2 + phosphatidylethanolamine ditetradec-7-enoyl  (cytosol)
   Genes: peg.3484

224. 4-methyl-3-oxo-hexanoyl-ACP:NADP+ oxidoreductase, EC 1.1.1.0
   NADPH + H+ + 4-methyl-3-oxo-hexanoyl-ACP <-> NADP + 4-methyl-3-hydroxy-hexanoyl-ACP  (cytosol)
   Genes: (peg.1952) or (peg.2171) or (peg.844) or (peg.981) or (peg.995)

225. 4-methyl-3-hydroxy-hexanoyl-ACP hydro-lyase, EC 4.2.1.0
   4-methyl-3-hydroxy-hexanoyl-ACP <-> H2O + 4-methyl-trans-hex-2-enoyl-ACP  (cytosol)
   Genes: peg.2056

226. 4-methyl-trans-hex-2-enoyl-ACP:NAD+ oxidoreductase (A-specific), EC 1.3.1.0
   NADH + H+ + 4-methyl-trans-hex-2-enoyl-ACP -> NAD + 4-methyl-hexanoyl-ACP  (cytosol)
   Genes: peg.534

227. 4-methyl-hexanoyl-ACP:malonyl-[acyl-carrier-protein] C-acyltransferase (decarboxylating), EC 2.3.1.0
   H+ + Malonyl-acyl-carrierprotein- + 4-methyl-hexanoyl-ACP -> CO2 + ACP + 6-methyl-3-oxo-octanoyl-ACP  (cytosol)
   Genes: peg.1250

228. 6-methyl-3-oxo-octanoyl-ACP:NADP+ oxidoreductase, EC 1.1.1.0
   NADPH + H+ + 6-methyl-3-oxo-octanoyl-ACP <-> NADP + 6-methyl-3-hydroxy-octanoyl-ACP  (cytosol)
   Genes: (peg.1952) or (peg.2171) or (peg.844) or (peg.981) or (peg.995)

229. 6-methyl-3-hydroxy-octanoyl-ACP hydro-lyase, EC 4.2.1.0
   6-methyl-3-hydroxy-octanoyl-ACP <-> H2O + 6-methyl-trans-oct-2-enoyl-ACP  (cytosol)
   Genes: peg.2056

230. 6-methyl-trans-oct-2-enoyl-ACP:NAD+ oxidoreductase (A-specific), EC 1.3.1.0
   NADH + H+ + 6-methyl-trans-oct-2-enoyl-ACP -> NAD + 6-methyl-octanoyl-ACP  (cytosol)
   Genes: peg.534

231. 6-methyl-octanoyl-ACP:malonyl-[acyl-carrier-protein] C-acyltransferase (decarboxylating), EC 2.3.1.0
   H+ + Malonyl-acyl-carrierprotein- + 6-methyl-octanoyl-ACP -> CO2 + ACP + 8-methyl-3-oxo-decanoyl-ACP  (cytosol)
   Genes: peg.1250

232. 8-methyl-3-oxo-decanoyl-ACP:NADP+ oxidoreductase, EC 1.1.1.0
   NADPH + H+ + 8-methyl-3-oxo-decanoyl-ACP <-> NADP + 8-methyl-3-hydroxy-decanoyl-ACP  (cytosol)
   Genes: (peg.1952) or (peg.2171) or (peg.844) or (peg.981) or (peg.995)

233. 8-methyl-3-hydroxy-decanoyl-ACP hydro-lyase, EC 4.2.1.0
   8-methyl-3-hydroxy-decanoyl-ACP <-> H2O + 8-methyl-trans-dec-2-enoyl-ACP  (cytosol)
   Genes: peg.2056

234. 8-methyl-trans-dec-2-enoyl-ACP:NAD+ oxidoreductase (A-specific), EC 1.3.1.0
   NADH + H+ + 8-methyl-trans-dec-2-enoyl-ACP -> NAD + 8-methyl-decanoyl-ACP  (cytosol)
   Genes: peg.534

235. 8-methyl-decanoyl-ACP:malonyl-[acyl-carrier-protein] C-acyltransferase (decarboxylating), EC 2.3.1.0
   H+ + Malonyl-acyl-carrierprotein- + 8-methyl-decanoyl-ACP -> CO2 + ACP + 10-methyl-3-oxo-dodecanoyl-ACP  (cytosol)
   Genes: peg.1250

236. 10-methyl-3-oxo-dodecanoyl-ACP:NADP+ oxidoreductase, EC 1.1.1.0
   NADPH + H+ + 10-methyl-3-oxo-dodecanoyl-ACP <-> NADP + 10-methyl-3-hydroxy-dodecanoyl-ACP  (cytosol)
   Genes: (peg.1952) or (peg.2171) or (peg.844) or (peg.981) or (peg.995)

237. 10-methyl-3-hydroxy-dodecanoyl-ACP hydro-lyase, EC 4.2.1.0
   10-methyl-3-hydroxy-dodecanoyl-ACP <-> H2O + 10-methyl-trans-dodec-2-enoyl-ACP  (cytosol)
   Genes: peg.2056

238. 10-methyl-trans-dodec-2-enoyl-ACP:NAD+ oxidoreductase (A-specific), EC 1.3.1.0
   NADH + H+ + 10-methyl-trans-dodec-2-enoyl-ACP -> NAD + 10-methyl-dodecanoyl-ACP  (cytosol)
   Genes: peg.534

239. 10-methyl-dodecanoyl-ACP:malonyl-[acyl-carrier-protein] C-acyltransferase (decarboxylating), EC 2.3.1.0
   H+ + Malonyl-acyl-carrierprotein- + 10-methyl-dodecanoyl-ACP -> CO2 + ACP + 12-methyl-3-oxo-tetra-decanoyl-ACP  (cytosol)
   Genes: peg.1250

240. 12-methyl-3-oxo-tetra-decanoyl-ACP:NADP+ oxidoreductase, EC 1.1.1.0
   NADPH + H+ + 12-methyl-3-oxo-tetra-decanoyl-ACP <-> NADP + 12-methyl-3-hydroxy-tetra-decanoyl-ACP  (cytosol)
   Genes: (peg.1952) or (peg.2171) or (peg.844) or (peg.981) or (peg.995)

241. 12-methyl-3-hydroxy-tetra-decanoyl-ACP hydro-lyase, EC 4.2.1.0
   12-methyl-3-hydroxy-tetra-decanoyl-ACP <-> H2O + 12-methyl-trans-tetra-dec-2-enoyl-ACP  (cytosol)
   Genes: peg.2056

242. 12-methyl-trans-tetra-dec-2-enoyl-ACP:NAD+ oxidoreductase (A-specific), EC 1.3.1.0
   NADH + H+ + 12-methyl-trans-tetra-dec-2-enoyl-ACP -> NAD + 12-methyl-tetra-decanoyl-ACP  (cytosol)
   Genes: peg.534

243. 12-methyl-tetra-decanoyl-ACP:malonyl-[acyl-carrier-protein] C-acyltransferase (decarboxylating), EC 2.3.1.0
   H+ + Malonyl-acyl-carrierprotein- + 12-methyl-tetra-decanoyl-ACP -> CO2 + ACP + 14-methyl-3-oxo-hexa-decanoyl-ACP  (cytosol)
   Genes: peg.1250

244. 14-methyl-3-oxo-hexa-decanoyl-ACP:NADP+ oxidoreductase, EC 1.1.1.0
   NADPH + H+ + 14-methyl-3-oxo-hexa-decanoyl-ACP <-> NADP + 14-methyl-3-hydroxy-hexa-decanoyl-ACP  (cytosol)
   Genes: (peg.1952) or (peg.2171) or (peg.844) or (peg.981) or (peg.995)

245. 14-methyl-3-hydroxy-hexa-decanoyl-ACP hydro-lyase, EC 4.2.1.0
   14-methyl-3-hydroxy-hexa-decanoyl-ACP <-> H2O + 14-methyl-trans-hexa-dec-2-enoyl-ACP  (cytosol)
   Genes: peg.2056

246. 14-methyl-trans-hexa-dec-2-enoyl-ACP:NAD+ oxidoreductase (A-specific), EC 1.3.1.0
   NADH + H+ + 14-methyl-trans-hexa-dec-2-enoyl-ACP -> NAD + 14-methyl-hexa-decanoyl-ACP  (cytosol)
   Genes: peg.534

247. palmitoyl-1-acylglycerol-3-phosphate O-acyltransferase, EC 2.3.1.51
   Palmitoyl-CoA + 1-hexadecanoyl-sn-glycerol 3-phosphate -> CoA + 1,2-dihexadecanoyl-sn-glycerol 3-phosphate  (cytosol)
   Genes: peg.3104

248. diacylglycerol kinase (n-C16:0), EC 2.7.1.107
   ATP + 1,2-Diacyl-sn-glycerol dihexadecanoyl <-> ADP + 1,2-dihexadecanoyl-sn-glycerol 3-phosphate  (cytosol)
   Genes: peg.2769

249. CDP-diacylglycerol synthetase (n-C16:0), EC 2.7.7.41
   CTP + 1,2-dihexadecanoyl-sn-glycerol 3-phosphate <-> PPi + CDP-1,2-dihexadecanoylglycerol  (cytosol)
   Genes: peg.2062

250. Phosphatidylserine syntase (n-C16:0), EC 2.7.8.8
   L-Serine + CDP-1,2-dihexadecanoylglycerol -> CMP + H+ + phosphatidylserine dihexadecanoyl  (cytosol)
   Genes: peg.3126

251. Phosphatidylserine decarboxylase (n-C16:0), EC 4.1.1.65
   2 H+ + phosphatidylserine dihexadecanoyl <-> CO2 + phosphatidylethanolamine dihexadecanoyl  (cytosol)
   Genes: peg.3484

252. 1-hexadecanoyl-sn-glycerol 3-phosphate O-acyltransferase (n-C16:0), EC 2.3.1.51
   Palmitoyl-ACP + 1-hexadecanoyl-sn-glycerol 3-phosphate -> ACP + 1,2-dihexadecanoyl-sn-glycerol 3-phosphate  (cytosol)
   Genes: peg.3104

253. diacylglycerol kinase (n-C14:0), EC 2.7.1.107
   ATP + 1,2-Diacyl-sn-glycerol ditetradecanoyl <-> ADP + 1,2-ditetradecanoyl-sn-glycerol 3-phosphate  (cytosol)
   Genes: peg.2769

254. 1-tetradecanoyl-sn-glycerol 3-phosphate O-acyltransferase (n-C14:0), EC 2.3.1.51
   Myristoyl-ACP + 1-tetradecanoyl-sn-glycerol 3-phosphate -> ACP + 1,2-ditetradecanoyl-sn-glycerol 3-phosphate  (cytosol)
   Genes: peg.3104

255. 5-methyl-3-oxo-hexanoyl-ACP:NADP+ oxidoreductase, EC 1.1.1.0
   NADPH + H+ + 5-methyl-3-oxo-hexanoyl-ACP <-> NADP + 5-methyl-3-hydroxy-hexanoyl-ACP  (cytosol)
   Genes: (peg.1952) or (peg.2171) or (peg.844) or (peg.981) or (peg.995)

256. 5-methyl-3-hydroxy-hexanoyl-ACP hydro-lyase, EC 4.2.1.0
   5-methyl-3-hydroxy-hexanoyl-ACP <-> H2O + 5-methyl-trans-hex-2-enoyl-ACP  (cytosol)
   Genes: peg.2056

257. 5-methyl-trans-hex-2-enoyl-ACP:NAD+ oxidoreductase (A-specific), EC 1.3.1.0
   NADH + H+ + 5-methyl-trans-hex-2-enoyl-ACP -> NAD + 5-methyl-hexanoyl-ACP  (cytosol)
   Genes: peg.534

258. 5-methyl-hexanoyl-ACP:malonyl-[acyl-carrier-protein] C-acyltransferase (decarboxylating), EC 2.3.1.0
   H+ + Malonyl-acyl-carrierprotein- + 5-methyl-hexanoyl-ACP -> CO2 + ACP + 7-methyl-3-oxo-octanoyl-ACP  (cytosol)
   Genes: peg.1250

259. 7-methyl-3-oxo-octanoyl-ACP:NADP+ oxidoreductase, EC 1.1.1.0
   NADPH + H+ + 7-methyl-3-oxo-octanoyl-ACP <-> NADP + 7-methyl-3-hydroxy-octanoyl-ACP  (cytosol)
   Genes: (peg.1952) or (peg.2171) or (peg.844) or (peg.981) or (peg.995)

260. 7-methyl-3-hydroxy-octanoyl-ACP hydro-lyase, EC 4.2.1.0
   7-methyl-3-hydroxy-octanoyl-ACP <-> H2O + 7-methyl-trans-oct-2-enoyl-ACP  (cytosol)
   Genes: peg.2056

261. 7-methyl-trans-oct-2-enoyl-ACP:NAD+ oxidoreductase (A-specific), EC 1.3.1.0
   NADH + H+ + 7-methyl-trans-oct-2-enoyl-ACP -> NAD + 7-methyl-octanoyl-ACP  (cytosol)
   Genes: peg.534

262. 7-methyl-octanoyl-ACP:malonyl-[acyl-carrier-protein] C-acyltransferase (decarboxylating), EC 2.3.1.0
   H+ + Malonyl-acyl-carrierprotein- + 7-methyl-octanoyl-ACP -> CO2 + ACP + 9-methyl-3-oxo-decanoyl-ACP  (cytosol)
   Genes: peg.1250

263. 9-methyl-3-oxo-decanoyl-ACP:NADP+ oxidoreductase, EC 1.1.1.0
   NADPH + H+ + 9-methyl-3-oxo-decanoyl-ACP <-> NADP + 9-methyl-3-hydroxy-decanoyl-ACP  (cytosol)
   Genes: (peg.1952) or (peg.2171) or (peg.844) or (peg.981) or (peg.995)

264. 9-methyl-3-hydroxy-decanoyl-ACP hydro-lyase, EC 4.2.1.0
   9-methyl-3-hydroxy-decanoyl-ACP <-> H2O + 9-methyl-trans-dec-2-enoyl-ACP  (cytosol)
   Genes: peg.2056

265. 9-methyl-trans-dec-2-enoyl-ACP:NAD+ oxidoreductase (A-specific), EC 1.3.1.0
   NADH + H+ + 9-methyl-trans-dec-2-enoyl-ACP -> NAD + 9-methyl-decanoyl-ACP  (cytosol)
   Genes: peg.534

266. 9-methyl-decanoyl-ACP:malonyl-[acyl-carrier-protein] C-acyltransferase (decarboxylating), EC 2.3.1.0
   H+ + Malonyl-acyl-carrierprotein- + 9-methyl-decanoyl-ACP -> CO2 + ACP + 11-methyl-3-oxo-dodecanoyl-ACP  (cytosol)
   Genes: peg.1250

267. 11-methyl-3-oxo-dodecanoyl-ACP:NADP+ oxidoreductase, EC 1.1.1.0
   NADPH + H+ + 11-methyl-3-oxo-dodecanoyl-ACP <-> NADP + 11-methyl-3-hydroxy-dodecanoyl-ACP  (cytosol)
   Genes: (peg.1952) or (peg.2171) or (peg.844) or (peg.981) or (peg.995)

268. 11-methyl-3-hydroxy-dodecanoyl-ACP hydro-lyase, EC 4.2.1.0
   11-methyl-3-hydroxy-dodecanoyl-ACP <-> H2O + 11-methyl-trans-dodec-2-enoyl-ACP  (cytosol)
   Genes: peg.2056

269. 11-methyl-trans-dodec-2-enoyl-ACP:NAD+ oxidoreductase (A-specific), EC 1.3.1.0
   NADH + H+ + 11-methyl-trans-dodec-2-enoyl-ACP -> NAD + 11-methyl-dodecanoyl-ACP  (cytosol)
   Genes: peg.534

270. 11-methyl-dodecanoyl-ACP:malonyl-[acyl-carrier-protein] C-acyltransferase (decarboxylating), EC 2.3.1.0
   H+ + Malonyl-acyl-carrierprotein- + 11-methyl-dodecanoyl-ACP -> CO2 + ACP + 13-methyl-3-oxo-tetra-decanoyl-ACP  (cytosol)
   Genes: peg.1250

271. 13-methyl-3-oxo-tetra-decanoyl-ACP:NADP+ oxidoreductase, EC 1.1.1.0
   NADPH + H+ + 13-methyl-3-oxo-tetra-decanoyl-ACP <-> NADP + 13-methyl-3-hydroxy-tetra-decanoyl-ACP  (cytosol)
   Genes: (peg.1952) or (peg.2171) or (peg.844) or (peg.981) or (peg.995)

272. 13-methyl-3-hydroxy-tetra-decanoyl-ACP hydro-lyase, EC 4.2.1.0
   13-methyl-3-hydroxy-tetra-decanoyl-ACP <-> H2O + 13-methyl-trans-tetra-dec-2-enoyl-ACP  (cytosol)
   Genes: peg.2056

273. 13-methyl-trans-tetra-dec-2-enoyl-ACP:NAD+ oxidoreductase (A-specific), EC 1.3.1.0
   NADH + H+ + 13-methyl-trans-tetra-dec-2-enoyl-ACP -> NAD + 13-methyl-tetra-decanoyl-ACP  (cytosol)
   Genes: peg.534

274. 13-methyl-tetra-decanoyl-ACP:malonyl-[acyl-carrier-protein] C-acyltransferase (decarboxylating), EC 2.3.1.0
   H+ + Malonyl-acyl-carrierprotein- + 13-methyl-tetra-decanoyl-ACP -> CO2 + ACP + 15-methyl-3-oxo-hexa-decanoyl-ACP  (cytosol)
   Genes: peg.1250

275. 15-methyl-3-oxo-hexa-decanoyl-ACP:NADP+ oxidoreductase, EC 1.1.1.0
   NADPH + H+ + 15-methyl-3-oxo-hexa-decanoyl-ACP <-> NADP + 15-methyl-3-hydroxy-hexa-decanoyl-ACP  (cytosol)
   Genes: (peg.1952) or (peg.2171) or (peg.844) or (peg.981) or (peg.995)

276. 15-methyl-3-hydroxy-hexa-decanoyl-ACP hydro-lyase, EC 4.2.1.0
   15-methyl-3-hydroxy-hexa-decanoyl-ACP <-> H2O + 15-methyl-trans-hexa-dec-2-enoyl-ACP  (cytosol)
   Genes: peg.2056

277. 15-methyl-trans-hexa-dec-2-enoyl-ACP:NAD+ oxidoreductase (A-specific), EC 1.3.1.0
   NADH + H+ + 15-methyl-trans-hexa-dec-2-enoyl-ACP -> NAD + 15-methyl-hexa-decanoyl-ACP  (cytosol)
   Genes: peg.534

278. 4-methyl-3-oxo-pentanoyl-ACP:NADP+ oxidoreductase, EC 1.1.1.0
   NADPH + H+ + 4-methyl-3-oxo-pentanoyl-ACP <-> NADP + 4-methyl-3-hydroxy-pentanoyl-ACP  (cytosol)
   Genes: (peg.1952) or (peg.2171) or (peg.844) or (peg.981) or (peg.995)

279. 4-methyl-3-hydroxy-pentanoyl-ACP hydro-lyase, EC 4.2.1.0
   4-methyl-3-hydroxy-pentanoyl-ACP <-> H2O + 4-methyl-trans-pent-2-enoyl-ACP  (cytosol)
   Genes: peg.2056

280. 4-methyl-trans-pent-2-enoyl-ACP:NAD+ oxidoreductase (A-specific), EC 1.3.1.0
   NADH + H+ + 4-methyl-trans-pent-2-enoyl-ACP -> NAD + 4-methyl-pentanoyl-ACP  (cytosol)
   Genes: peg.534

281. 4-methyl-pentanoyl-ACP:malonyl-[acyl-carrier-protein] C-acyltransferase (decarboxylating), EC 2.3.1.0
   H+ + Malonyl-acyl-carrierprotein- + 4-methyl-pentanoyl-ACP -> CO2 + ACP + 6-methyl-3-oxo-heptanoyl-ACP  (cytosol)
   Genes: peg.1250

282. 6-methyl-3-oxo-heptanoyl-ACP:NADP+ oxidoreductase, EC 1.1.1.0
   NADPH + H+ + 6-methyl-3-oxo-heptanoyl-ACP <-> NADP + 6-methyl-3-hydroxy-heptanoyl-ACP  (cytosol)
   Genes: (peg.1952) or (peg.2171) or (peg.844) or (peg.981) or (peg.995)

283. 6-methyl-3-hydroxy-heptanoyl-ACP hydro-lyase, EC 4.2.1.0
   6-methyl-3-hydroxy-heptanoyl-ACP <-> H2O + 6-methyl-trans-hept-2-enoyl-ACP  (cytosol)
   Genes: peg.2056

284. 6-methyl-trans-hept-2-enoyl-ACP:NAD+ oxidoreductase (A-specific), EC 1.3.1.0
   NADH + H+ + 6-methyl-trans-hept-2-enoyl-ACP -> NAD + 6-methyl-heptanoyl-ACP  (cytosol)
   Genes: peg.534

285. 6-methyl-heptanoyl-ACP:malonyl-[acyl-carrier-protein] C-acyltransferase (decarboxylating), EC 2.3.1.0
   H+ + Malonyl-acyl-carrierprotein- + 6-methyl-heptanoyl-ACP -> CO2 + ACP + 8-methyl-3-oxo-nonanoyl-ACP  (cytosol)
   Genes: peg.1250

286. 8-methyl-3-oxo-nonanoyl-ACP:NADP+ oxidoreductase, EC 1.1.1.0
   NADPH + H+ + 8-methyl-3-oxo-nonanoyl-ACP <-> NADP + 8-methyl-3-hydroxy-nonanoyl-ACP  (cytosol)
   Genes: (peg.1952) or (peg.2171) or (peg.844) or (peg.981) or (peg.995)

287. 8-methyl-3-hydroxy-nonanoyl-ACP hydro-lyase, EC 4.2.1.0
   8-methyl-3-hydroxy-nonanoyl-ACP <-> H2O + 8-methyl-trans-non-2-enoyl-ACP  (cytosol)
   Genes: peg.2056

288. 8-methyl-trans-non-2-enoyl-ACP:NAD+ oxidoreductase (A-specific), EC 1.3.1.0
   NADH + H+ + 8-methyl-trans-non-2-enoyl-ACP -> NAD + 8-methyl-nonanoyl-ACP  (cytosol)
   Genes: peg.534

289. 8-methyl-nonanoyl-ACP:malonyl-[acyl-carrier-protein] C-acyltransferase (decarboxylating), EC 2.3.1.0
   H+ + Malonyl-acyl-carrierprotein- + 8-methyl-nonanoyl-ACP -> CO2 + ACP + 10-methyl-3-oxo-undecanoyl-ACP  (cytosol)
   Genes: peg.1250

290. 10-methyl-3-oxo-undecanoyl-ACP:NADP+ oxidoreductase, EC 1.1.1.0
   NADPH + H+ + 10-methyl-3-oxo-undecanoyl-ACP <-> NADP + 10-methyl-3-hydroxy-undecanoyl-ACP  (cytosol)
   Genes: (peg.1952) or (peg.2171) or (peg.844) or (peg.981) or (peg.995)

291. 10-methyl-3-hydroxy-undecanoyl-ACP hydro-lyase, EC 4.2.1.0
   10-methyl-3-hydroxy-undecanoyl-ACP <-> H2O + 10-methyl-trans-undec-2-enoyl-ACP  (cytosol)
   Genes: peg.2056

292. 10-methyl-trans-undec-2-enoyl-ACP:NAD+ oxidoreductase (A-specific), EC 1.3.1.0
   NADH + H+ + 10-methyl-trans-undec-2-enoyl-ACP -> NAD + 10-methyl-undecanoyl-ACP  (cytosol)
   Genes: peg.534

293. 10-methyl-undecanoyl-ACP:malonyl-[acyl-carrier-protein] C-acyltransferase (decarboxylating), EC 2.3.1.0
   H+ + Malonyl-acyl-carrierprotein- + 10-methyl-undecanoyl-ACP -> CO2 + ACP + 12-methyl-3-oxo-tridecanoyl-ACP  (cytosol)
   Genes: peg.1250

294. 12-methyl-3-oxo-tridecanoyl-ACP:NADP+ oxidoreductase, EC 1.1.1.0
   NADPH + H+ + 12-methyl-3-oxo-tridecanoyl-ACP <-> NADP + 12-methyl-3-hydroxy-tridecanoyl-ACP  (cytosol)
   Genes: (peg.1952) or (peg.2171) or (peg.844) or (peg.981) or (peg.995)

295. 12-methyl-3-hydroxy-tridecanoyl-ACP hydro-lyase, EC 4.2.1.0
   12-methyl-3-hydroxy-tridecanoyl-ACP <-> H2O + 12-methyl-trans-tridec-2-enoyl-ACP  (cytosol)
   Genes: peg.2056

296. 12-methyl-trans-tridec-2-enoyl-ACP:NAD+ oxidoreductase (A-specific), EC 1.3.1.0
   NADH + H+ + 12-methyl-trans-tridec-2-enoyl-ACP -> NAD + 12-methyl-tridecanoyl-ACP  (cytosol)
   Genes: peg.534

297. 12-methyl-tridecanoyl-ACP:malonyl-[acyl-carrier-protein] C-acyltransferase (decarboxylating), EC 2.3.1.0
   H+ + Malonyl-acyl-carrierprotein- + 12-methyl-tridecanoyl-ACP -> CO2 + ACP + 14-methyl-3-oxo-pentadecanoyl-ACP  (cytosol)
   Genes: peg.1250

298. 14-methyl-3-oxo-pentadecanoyl-ACP:NADP+ oxidoreductase, EC 1.1.1.0
   NADPH + H+ + 14-methyl-3-oxo-pentadecanoyl-ACP <-> NADP + 14-methyl-3-hydroxy-pentadecanoyl-ACP  (cytosol)
   Genes: (peg.1952) or (peg.2171) or (peg.844) or (peg.981) or (peg.995)

299. 14-methyl-3-hydroxy-pentadecanoyl-ACP hydro-lyase, EC 4.2.1.0
   14-methyl-3-hydroxy-pentadecanoyl-ACP <-> H2O + 14-methyl-trans-pentadec-2-enoyl-ACP  (cytosol)
   Genes: peg.2056

300. 14-methyl-trans-pentadec-2-enoyl-ACP:NAD+ oxidoreductase (A-specific), EC 1.3.1.0
   NADH + H+ + 14-methyl-trans-pentadec-2-enoyl-ACP -> NAD + 14-methyl-pentadecanoyl-ACP  (cytosol)
   Genes: peg.534

301. isoheptadecanoyl-CDPdiacylglycerol-serine O-phosphatidyltransferase, EC 2.7.8.8
   L-Serine + CDP-1,2-diisoheptadecanoylglycerol -> CMP + H+ + Diisoheptadecanoylphosphatidylserine  (cytosol)
   Genes: peg.3126

302. isoheptadecanoyl-phosphatidylserine decarboxylase, EC 4.1.1.65
   2 H+ + Diisoheptadecanoylphosphatidylserine <-> CO2 + Diisoheptadecanoylphosphatidylethanolamine  (cytosol)
   Genes: peg.3484

303. Ammonia transport via diffusion
   NH3 [extracellular] <-> NH3 [cytosol]
   Genes: (peg.234) or (peg.2854)

304. Heme O synthase, EC 2.5.1.-
   H2O + Heme + Farnesyldiphosphate <-> PPi + hemeO  (cytosol)
   Genes: peg.2281

305. Dipeptide transport via ABC system (met-ala), EC 3.A.1.5.-
   H2O [cytosol] + ATP [cytosol] + met-L-ala-L [extracellular] -> ADP [cytosol] + Phosphate [cytosol] + H+ [cytosol] + met-L-ala-L [cytosol]
   Genes: (peg.1086 and peg.1087 and peg.1088) or (peg.1685 and peg.1686 and peg.1688 and peg.1689 and peg.1690)

306. aminopeptidase
   H2O + H+ + met-L-ala-L <-> L-Alanine + L-Methionine  (cytosol)
   Genes: (peg.2032) or (peg.2204) or (peg.2384) or (peg.241) or (peg.2433) or (peg.2461)

307. aminopeptidase
   H2O + ala-L-Thr-L <-> L-Alanine + L-Threonine  (cytosol)
   Genes: (peg.2032) or (peg.2204) or (peg.2384) or (peg.241) or (peg.2433) or (peg.2461)

308. aminopeptidase, EC 3.4.13.18
   H2O + Ala-His <-> L-Alanine + L-Histidine  (cytosol)
   Genes: (peg.2032) or (peg.2204) or (peg.2384) or (peg.241) or (peg.2433) or (peg.2461)

309. aminopeptidase, EC 3.4.13.18
   H2O + Ala-Gln <-> L-Alanine + L-Glutamine  (cytosol)
   Genes: (peg.2032) or (peg.2204) or (peg.2384) or (peg.241) or (peg.2433) or (peg.2461)

310. aminopeptidase
   H2O + ala-L-glu-L <-> L-Glutamate + L-Alanine  (cytosol)
   Genes: (peg.2032) or (peg.2204) or (peg.2384) or (peg.241) or (peg.2433) or (peg.2461)

311. GLUt4i
   L-Glutamate [extracellular] + Na+_Na [extracellular] <-> L-Glutamate [cytosol] + Na+_Na [cytosol]
   Genes: (peg.2333) or (peg.2577) or (peg.430)